Cardiolipin Biosynthesis CL(11:0/a-15:0/a-17:0/i-18:0) (SMP0612878)

Organism: Rattus norvegicus
Category: Metabolite Pathway / Metabolic
Propagated by homology from SMP0186265

Summary
Cardiolipin (CL) is an important component of the inner mitochondrial membrane where it constitutes about 20% of the total lipid composition. It is essential for the optimal function of numerous enzymes that are involved in mitochondrial energy metabolism (Wikipedia). Cardiolipin biosynthesis occurs mainly in the mitochondria, but there also exists an alternative synthesis route for CDP-diacylglycerol that takes place in the endoplasmic reticulum. This second route may supplement this pathway. All membrane-localized enzymes are coloured dark green in the image. First, dihydroxyacetone phosphate (or glycerone phosphate) from glycolysis is used by the cytosolic enzyme glycerol-3-phosphate dehydrogenase [NAD(+)] to synthesize sn-glycerol 3-phosphate. Second, the mitochondrial outer membrane enzyme glycerol-3-phosphate acyltransferase esterifies an acyl-group to the sn-1 position of sn-glycerol 3-phosphate to form 1-acyl-sn-glycerol 3-phosphate (lysophosphatidic acid or LPA). Third, the enzyme 1-acyl-sn-glycerol-3-phosphate acyltransferase converts LPA into phosphatidic acid (PA or 1,2-diacyl-sn-glycerol 3-phosphate) by esterifying an acyl-group to the sn-2 position of the glycerol backbone. PA is then transferred to the inner mitochondrial membrane to continue cardiolipin synthesis. Fourth, magnesium-dependent phosphatidate cytidylyltransferase catalyzes the conversion of PA into CDP-diacylglycerol. Fifth, CDP-diacylglycerol--glycerol-3-phosphate 3-phosphatidyltransferase synthesizes phosphatidylglycerophosphate (PGP). Sixth, phosphatidylglycerophosphatase and protein-tyrosine phosphatase dephosphorylates PGP to form phosphatidylglycerol (PG). Last, cardiolipin synthase catalyzes the synthesis of cardiolipin by transferring a phosphatidyl group from a second CDP-diacylglycerol to PG. It requires a divalent metal cation cofactor.

References
PMID 15057822, PMID 22673903, PMID 15489334, PMID 15632090